Sesquiterpenoid and triterpenoid biosynthesis in Novosphingobium aromaticivorans (strain DSM 12444)
Subsystem of Path2Models BMID000000140503, a genome-scale metabolic model of Novosphingobium aromaticivorans (strain DSM 12444). It holds 4 reactions and 1 gene.
The model assigns no subsystems; reactions are grouped by the KEGG pathway of their KEGG reaction, so a group may be only a fragment of its pathway. Arrows are two-way because the pipeline did not curate directions.

reaction | equation | compartment | EC | gene rule | PMID
farnesyl-diphosphate:farnesyl-diphosphate farnesyltransferase | 2 Farnesyl diphosphate <=> diphosphate(3-) + presqualene diphosphate | intracellular | 2.5.1.-, 2.5.1.103, 2.5.1.21, 2.5.1.96 | MetaCyc_GHBU_1839_MONOMER | -
presqualene-diphosphate diphosphate-lyase (reducing, squalene-forming) | H(+) + presqualene diphosphate + NADPH <=> diphosphate(3-) + squalene + NADP(+) | intracellular | 1.3.1.-, 1.3.1.96, 2.5.1.21 | MetaCyc_GHBU_1839_MONOMER | -
2-trans,6-trans-farnesol:NADP+ 1-oxidoreductase | H(+) + (2E,6E)-farnesal + NADPH <=> (2E,6E)-farnesol + NADP(+) | intracellular | 1.1.1.216 | - | -
squalene,NADPH:oxygen oxidoreductase (2,3-epoxidizing) | H(+) + squalene + dioxygen + NADPH <=> (S)-2,3-epoxysqualene + H2O + NADP(+) | intracellular | 1.14.13.132, 1.14.99.7 | - | -